One subsystem of lane122s000542_bin.1.s (franciscozorrilla/soil_auxo), a genome-scale metabolic model of an organism or community that the file does not name: 4 reactions and 4 genes.
The model file names no subsystems; reactions are grouped by the subsystem or pathway that their identifiers have in BiGG, VMH, KEGG or MetaCyc, so a group may be only a fragment of its pathway.

- 4-(cytidine 5'-diphospho)-2-C-methyl-D-erythritol + ATP -> 2-phospho-4-(cytidine 5'-diphospho)-2-C-methyl-D-erythritol + ADP + H+ in the cytosol. 4-(cytidine 5'-diphospho)-2-C-methyl-D-erythritol kinase, no gene assigned.
- ATP + GTP -> AMP + Guanosine 3'-diphosphate 5'-triphosphate + H+ in the cytosol. ATP:GTP 3'-diphosphotransferase (EC 2.7.6.5), no gene assigned. Rhea 22088, 22089; KEGG R00429; MetaNetX MNXR100457.
- ATP + CoA + O-Succinylbenzoate -> AMP + Diphosphate + O-Succinylbenzoyl-CoA in the cytosol. O-succinylbenzoate-CoA ligase, no gene assigned.
- Hydrogen peroxide + Reduced thioredoxin -> 2 H2O + Oxidized thioredoxin in the cytosol. Hydrogen peroxide reductase (thioredoxin) (EC 1.11.1.15, 1.11.1.16), encoded by NODE_5_length_236978_cov_173_385697_144 or NODE_9_length_152742_cov_150_557764_38 or (NODE_17_length_41844_cov_169_415783_37 and NODE_1_length_931149_cov_187_710032_725) or (NODE_17_length_41844_cov_169_415783_37 and NODE_5_length_236978_cov_173_385697_144). MetaNetX MNXR104815.

Genes: NODE_5_length_236978_cov_173_385697_144, NODE_9_length_152742_cov_150_557764_38, NODE_17_length_41844_cov_169_415783_37, NODE_1_length_931149_cov_187_710032_725

Subsystem: Cofactor and Prosthetic Group Metabolism